Cardiolipin Biosynthesis CL(a-13:0/a-15:0/a-21:0/i-18:0) (SMP0044051, PW044955)

Organism: Homo sapiens
Category: Disease

Summary
Cardiolipin (CL) is an important component of the inner mitochondrial membrane where it constitutes about 20% of the total lipid composition. It is essential for the optimal function of numerous enzymes that are involved in mitochondrial energy metabolism. (Wikipedia) Cardiolipin biosynthesis occurs mainly in the mitochondria, but there also exists an alternative synthesis route for CDP-diacylglycerol that takes place in the endoplasmic reticulum. This second route may supplement this pathway. All membrane-localized enzymes are coloured dark green in the image. First, dihydroxyacetone phosphate (or glycerone phosphate) from glycolysis is used by the cytosolic enzyme glycerol-3-phosphate dehydrogenase [NAD(+)] to synthesize sn-glycerol 3-phosphate. Second, the mitochondrial outer membrane enzyme glycerol-3-phosphate acyltransferase esterifies an acyl-group to the sn-1 position of sn-glycerol 3-phosphate to form 1-acyl-sn-glycerol 3-phosphate (lysophosphatidic acid or LPA). Third, the enzyme 1-acyl-sn-glycerol-3-phosphate acyltransferase converts LPA into phosphatidic acid (PA or 1,2-diacyl-sn-glycerol 3-phosphate) by esterifying an acyl-group to the sn-2 position of the glycerol backbone. PA is then transferred to the inner mitochondrial membrane to continue cardiolipin synthesis. Fourth, magnesium-dependent phosphatidate cytidylyltransferase catalyzes the conversion of PA into CDP-diacylglycerol. Fifth, CDP-diacylglycerol--glycerol-3-phosphate 3-phosphatidyltransferase synthesizes phosphatidylglycerophosphate (PGP). Sixth, phosphatidylglycerophosphatase and protein-tyrosine phosphatase dephosphorylates PGP to form phosphatidylglycerol (PG). Last, cardiolipin synthase catalyzes the synthesis of cardiolipin by transferring a phosphatidyl group from a second CDP-diacylglycerol to PG. It requires a divalent metal cation cofactor. Newly synthesized cardiolipins undergo remodeling, a process carried out by the enzyme tafazzin. A mutated tafazzin gene disrupts this post-synthetic remodeling and causes Barth syndrome (BTHS), an X-linked human disease (PMID: 16973164). BTHS patients seem to lack acyl specificity and consequently, many potential cardiolipin species can exist (PMID: 16226238).

Proteins
Phosphatidate cytidylyltransferase 2 (CDS2, O95674); Cardiolipin synthase (CRLS1, Q9UJA2); CDP-diacylglycerol--glycerol-3-phosphate 3-phosphatidyltransferase, mitochondrial (PGS1, Q32NB8); Glycerol-3-phosphate acyltransferase 1, mitochondrial (GPAM, Q9HCL2); Glycerol-3-phosphate dehydrogenase [NAD(+)], cytoplasmic (GPD1, P21695); Phosphatidylglycerophosphatase and protein-tyrosine phosphatase 1 (PTPMT1, Q8WUK0); 1-acyl-sn-glycerol-3-phosphate acyltransferase epsilon (AGPAT5, Q9NUQ2)

Metabolites
Anteisopentadecanoyl-CoA; Anteisotridecanoyl-CoA; CDP-DG(a-13:0/a-15:0); CDP-DG(a-21:0/i-18:0); CL(a-13:0/a-15:0/a-21:0/i-18:0); Coenzyme A; Cytidine monophosphate; Cytidine triphosphate; Dihydroxyacetone phosphate; Glycerol 3-phosphate; Hydrogen Ion; LPA(a-13:0/0:0); NAD; NADH; PA(a-13:0/a-15:0); PG(a-13:0/a-15:0); PGP(a-13:0/a-15:0); Phosphate; Pyrophosphate; Water

Steps
1. NADH + Dihydroxyacetone phosphate + Hydrogen Ion => NAD + Glycerol 3-phosphate; catalyst: Glycerol-3-phosphate dehydrogenase [NAD(+)], cytoplasmic (GPD1)
2. Anteisotridecanoyl-CoA + Glycerol 3-phosphate => Coenzyme A + LPA(a-13:0/0:0); catalyst: Glycerol-3-phosphate acyltransferase 1, mitochondrial (GPAM)
3. Anteisopentadecanoyl-CoA + LPA(a-13:0/0:0) => Coenzyme A + PA(a-13:0/a-15:0); catalyst: 1-acyl-sn-glycerol-3-phosphate acyltransferase epsilon (AGPAT5)
4. Cytidine triphosphate + PA(a-13:0/a-15:0) => CDP-DG(a-13:0/a-15:0) + Pyrophosphate; catalyst: Phosphatidate cytidylyltransferase 2 (CDS2); EC 2.7.7.41
5. CDP-DG(a-13:0/a-15:0) + Glycerol 3-phosphate => Cytidine monophosphate + PGP(a-13:0/a-15:0); catalyst: CDP-diacylglycerol--glycerol-3-phosphate 3-phosphatidyltransferase, mitochondrial (PGS1); EC 2.7.8.5
6. Water + PGP(a-13:0/a-15:0) => PG(a-13:0/a-15:0) + Phosphate; catalyst: Phosphatidylglycerophosphatase and protein-tyrosine phosphatase 1 (PTPMT1)
7. PG(a-13:0/a-15:0) + CDP-DG(a-21:0/i-18:0) => CL(a-13:0/a-15:0/a-21:0/i-18:0) + Cytidine monophosphate; catalyst: Cardiolipin synthase (CRLS1)

Linked pathways
Glycolysis via Dihydroxyacetone phosphate

References
PMID 16678169, PMID 21173190, PMID 22409430, PMID 18238778, PMID 16460752, PMID 24549054, PMID 7772607, PMID 14702039, PMID 17974005